One subsystem of output_orthofinder_from_ec042 (PaulineGHG/aucomana), a genome-scale metabolic model of an organism or community that the file does not name: 3 reactions and 5 genes.

1. ADP reductase
   ADP + a reduced thioredoxin → dADP + an oxidized thioredoxin + H2O  (cytosol)
   Genes: (ECIAI1_2312) or (ECIAI1_2772) or (ECIAI1_2313) or (ECIAI1_2771)

2. anaerobic ribonucleoside-triphosphate reductase
   formate + ATP + H+ → CO2 + dATP + H2O  (cytosol)
   Genes: ECIAI1_4470

3. ribonucleoside-diphosphate reductase 1
   ADP + a reduced NrdH glutaredoxin-like protein → dADP + an oxidized NrdH glutaredoxin-like protein + H2O  (cytosol)
   Genes: (ECIAI1_2312) or (ECIAI1_2772) or (ECIAI1_2313) or (ECIAI1_2771)

Subsystem: adenosine deoxyribonucleotides de novo biosynthesis II